Exchange and demand reactions in Lactobacillus sp. UMNPBX3
Subsystem of Lactobacillus sp. UMNPBX3 (Tjmoutinho/Lactobacillus), a genome-scale metabolic model of Lactobacillus sp. UMNPBX3. It holds 96 reactions.

Boundary reactions, extracellular, both ways: H+; L-methionine R-oxide; Pb; Glycine; L-alanylglycine; ala-L-Thr-L; ala-L-glu-L; Salicin; Cd2+; GLUM; D-Fructose; H2O; L-Glutamate; Na+; Cu2+; L-Arabinose; D-Mannitol; Cys-Gly; GLCN; NH3; L-Arginine; Ornithine; Fe2+; Maltose; Glycerol; Gly-Met; Phosphate; L-Methionine; Zn2+; ala-L-asp-L; D-Glucose; Sucrose; Dulcose; Gly-Phe; D-Serine; GABA; L-Serine; Xylose; D-Methionine; N-Acetyl-D-glucosamine; Gly-Cys; Ursin; XAN; Gly-Gln; Riboflavin; Sorbitol; D-Alanine; Galactose; Mg; L-Malate; D-Mannose; L-Lysine; Gly-Tyr; fe3; Mn2+; Co2+; L-Methionine S-oxide; Cl-; 2-Oxoglutarate; Hg2+; Ala-Leu; gly-asp-L; TRHL; HYXN; gly-pro-L; Gly-Leu; BIOT; O2; gly-glu-L; Ala-Gln; Uracil; L-Glutamine; met-L-ala-L; gly-asn-L; K+; Ala-His; Thiamin; CELB; CO2; ocdca; Heme; L-Valine; S-Ribosylhomocysteine; L-Isoleucine; Spermidine; Guanosine; Menaquinone 7; Sulfate; NADP; L-Tryptophan; Folate; Ca2+; Dephospho-CoA; 4-Hydroxybenzoate; CoA.
Boundary reactions, cytosol, both ways: Biomass.